Ubiquinone and other terpenoid-quinone biosynthesis in Helicobacter pylori Aklavik117
Subsystem of 1055531.3 (emmamglass/PATHGENN), a genome-scale metabolic model of Helicobacter pylori Aklavik117. It holds 18 reactions and 12 genes.
The model file names no subsystems; reactions are grouped by the subsystem or pathway that their identifiers have in BiGG, VMH, KEGG or MetaCyc, so a group may be only a fragment of its pathway.
Identifiers like saf:SULAZ_1656 are KEGG genes, often of other species, which seem to stand in for this genome's matching genes.

1. R08588, EC 1.21.-.-
   Dehypoxanthine futalosine -> Cyclic de-hypoxanthine futalosine + 2 H+  (cytosol)
   Genes: saf:SULAZ_1656 or hpya:HPAKL117_03110

2. Tyrosine Transaminase, EC 2.6.1.1, 2.6.1.5, 2.6.1.57
   L-Tyrosine + 2-Oxoglutarate <-> p-hydroxyphenylpyruvate + L-Glutamate  (cytosol)
   Genes: hpya:HPAKL117_03185

3. 4-hydroxy-3-polyprenylbenzoate carboxy-lyase, EC 4.1.1.-
   2-Polyprenylphenol + CO2 <-> 4-Hydroxy-3-polyprenylbenzoate + H+  (cytosol)
   Genes: hpya:HPAKL117_04940 or hpya:HPAKL117_07085

4. Polyisopentenylpyrolinate:4-hydroxybenzoate nonaprenyltransferase, EC 2.5.1.-, 2.5.1.39
   Polyprenyl diphosphate + 4-Hydroxybenzoate <-> PPi + H+ + 4-Hydroxy-3-polyprenylbenzoate  (cytosol)
   Genes: hpz:HPKB_0042

5. R05614, EC 2.1.1.64
   2-Octaprenyl-3-methyl-5-hydroxy-6-methoxy-1,4-benzoquinone + S-Adenosyl-L-methionine <-> Ubiquinone-8 + S-Adenosyl-homocysteine + 3 H+  (cytosol)
   Genes: tig:THII_0670

6. S-Adenosyl-L-Methionine:3-(All-Trans-Octaprenyl)Benzene-1,2-Diol 2-O-Methyltransferase, EC 2.1.1.222
   2-Octaprenyl-6-hydroxyphenol + S-Adenosyl-L-methionine <-> 2-Octaprenyl-6-methoxyphenol + S-Adenosyl-homocysteine + H+  (cytosol)
   Genes: tig:THII_0670

7. S-Adenosyl-L-Methionine:3-Polyprenylcatechol 1-O-Methyltransferase;, EC 2.1.1.-, 2.1.1.222
   3-Polyprenylcatechol + S-Adenosyl-L-methionine <-> 2-Polyprenyl-6-methoxyphenol + S-Adenosyl-homocysteine + H+  (cytosol)
   Genes: tig:THII_0670

8. R08781, EC 2.1.1.114, 2.1.1.64
   2-Polyprenyl-3-methyl-5-hydroxy-6-methoxy-1,4-benzoquinone + S-Adenosyl-L-methionine <-> Q + S-Adenosyl-homocysteine  (cytosol)
   Genes: tig:THII_0670

9. R08774, EC 2.1.1.201
   2-Polyprenyl-6-methoxy-1,4-benzoquinone + S-Adenosyl-L-methionine <-> 2-Polyprenyl-3-methyl-6-methoxy-1,4-benzoquinone + S-Adenosyl-homocysteine + H+  (cytosol)
   Genes: smue:SMTETUND_229 or hpya:HPAKL117_07125

10. S-Adenosyl-L-Methione:Demethylmenaquinone Methyltransferase, EC 2.1.1.163
   2dmmq7 + S-Adenosyl-L-methionine <-> S-Adenosyl-homocysteine + H+ + mql7  (cytosol)
   Genes: smue:SMTETUND_229 or hpya:HPAKL117_07125

11. S-adenosyl-L-methione:demethylmenaquinol methyltransferase, EC 2.1.1.163
   Demethylmenaquinol + S-Adenosyl-L-methionine <-> S-Adenosyl-homocysteine + H+ + Menaquinol  (cytosol)
   Genes: smue:SMTETUND_229 or hpya:HPAKL117_07125

12. Nadh:Menaquinone Oxidoreductase, EC 1.6.5.2
   NADH + H+ + mql7 <-> NAD + Menaquinol  (cytosol)
   Genes: nfl:COO91_09406

13. rxn03397_c, EC 2.1.1.201
   2-Octaprenyl-6-methoxy-1,4-benzoquinone + S-Adenosyl-L-methionine -> 2-Octaprenyl-3-methyl-6-methoxy-1,4-benzoquinone + S-Adenosyl-homocysteine + H+  (cytosol)
   Genes: smue:SMTETUND_229 or hpya:HPAKL117_07125

14. rxn04674, EC 2.1.1.163
   Demethylphylloquinone + S-Adenosyl-L-methionine -> Vitamin K1 + S-Adenosyl-homocysteine + H+  (cytosol)
   Genes: smue:SMTETUND_229 or hpya:HPAKL117_07125

15. 4-Hydroxybenzoyl-CoA hydrolase, EC 3.1.2.23
   4-Hydroxybenzoyl-CoA + H2O -> 4-Hydroxybenzoate + CoA + H+  (cytosol)
   Genes: ebh:BSEPE_1076

16. All-Trans-Octaprenyl-Diphosphate:4-Hydroxybenzoate 3-Octaprenyltransferase, EC 2.5.1.-, 2.5.1.39
   Farnesylfarnesylgeraniol + 4-Hydroxybenzoate -> 3-Octaprenyl-4-hydroxybenzoate + PPi + H+  (cytosol)
   Genes: hpz:HPKB_0042

17. RXN-2562, EC 2.1.1.95
   delta-Tocopherol + S-Adenosyl-L-methionine -> beta-Tocopherol + S-Adenosyl-homocysteine + H+  (cytosol)
   Genes: moc:BB934_00915

18. S-adenosyl-L-methionine:gamma-tocopherol 5-O-methyltransferase, EC 2.1.1.95
   gamma-Tocopherol + S-Adenosyl-L-methionine -> Vitamin E + S-Adenosyl-homocysteine + H+  (cytosol)
   Genes: moc:BB934_00915